Peptidoglycan biosynthesis in Sanguibacter keddieii DSM 10542
Subsystem of KBase model GCF_000024925.1, a genome-scale metabolic model of Sanguibacter keddieii DSM 10542. It holds 7 reactions and 6 genes.
The model file names no subsystems; reactions are grouped by the subsystem or pathway that their identifiers have in BiGG, VMH, KEGG or MetaCyc, so a group may be only a fragment of its pathway.

1. Undecaprenyl-diphosphate phosphohydrolase, EC 3.6.1.27
   H2O + Bactoprenyl diphosphate => Phosphate + 2 H+ + Undecaprenylphosphate  (cytosol)
   Genes: SKED_RS10290

2. UDPMurAc(oyl-L-Ala-D-gamma-Glu-L-Lys-D-Ala-D-Ala):undecaprenyl-phosphate phospho-N-acetylmuramoyl-pentapeptide-transferase, EC 2.7.8.13
   Undecaprenylphosphate + UDPMurAc(oyl-L-Ala-D-gamma-Glu-L-Lys-D-Ala-D-Ala) <=> UMP + MurAc(oyl-L-Ala-D-gamma-Glu-L-Lys-D-Ala-D-Ala)-diphospho- undecaprenol  (cytosol)
   Genes: SKED_RS02230 and SKED_RS11200

3. UDP-N-acetylmuramoyl-L-alanyl-gamma-D-glutamyl-meso-2,6-diaminopimeloyl-D-alanyl-D-alanine:undecaprenyl-phosphate phospho-N-acetylmuramoyl-pentapeptide-transferase, EC 2.7.8.13
   Undecaprenylphosphate + UDP-N-acetylmuramoyl-L-alanyl-D-glutamyl-6-carboxy-L-lysyl-D-alanyl- D-alanine <=> UMP + Undecaprenyl-diphospho-N-acetylmuramoyl-L-alanyl-D-glutamyl-meso-2-6-diaminopimeloyl-D-alanyl-D-alanine  (cytosol)
   Genes: SKED_RS02230 and SKED_RS11200

4. UDP-N-acetyl-D-glucosamine:undecaprenyl-diphospho-N-acetylmuramoyl-L-alanyl-gamma-D-glutamyl-meso-2,6-diaminopimeloyl-D-alanyl-D-alanine 4-beta-N-acetylglucosaminlytransferase, EC 2.4.1.227
   UDP-N-acetylglucosamine + Undecaprenyl-diphospho-N-acetylmuramoyl-L-alanyl-D-glutamyl-meso-2-6-diaminopimeloyl-D-alanyl-D-alanine <=> UDP + Undecaprenyl-diphospho-N-acetylmuramoyl--N-acetylglucosamine-L-ala-D-glu-meso-2-6-diaminopimeloyl-D-ala-D-ala  (cytosol)
   Genes: SKED_RS11185

5. Undecaprenyl-diphospho-N-acetylmuramoyl-(N-acetylglucosamine)-, EC 6.3.1.2
   ATP + NH3 + Undecaprenyl-diphospho-N-acetylmuramoyl--N-acetylglucosamine-L-ala-D-glu-meso-2-6-diaminopimeloyl-D-ala-D-ala => ADP + Phosphate + H+ + Undecaprenyl-diphospho-N-acetylmuramoyl-(N-acetylglucosamine)-L-alanyl-D-glutaminyl-meso-2,6-diaminopimeloyl-D-alanyl-D-alanine  (cytosol)
   Genes: SKED_RS07485 and SKED_RS07520

6. UDP-N-acetyl-D-glucosamine:N-acetyl-alpha-D-muramyl(oyl-L-Ala-gamma-D-Glu-L-Lys-D-Ala-D-Ala)-diphosphoundecaprenol 4-beta-N-acetylglucosaminlytransferase, EC 2.4.1.227
   UDP-N-acetylglucosamine + MurAc(oyl-L-Ala-D-gamma-Glu-L-Lys-D-Ala-D-Ala)-diphospho- undecaprenol <=> UDP + Undecaprenyl-diphospho-N-acetylmuramoyl-(N-acetylglucosamine)-L-alanyl-gamma-D-glutamyl-L-lysyl-D-alanyl-D-alanine  (cytosol)
   Genes: SKED_RS11185

7. Undecaprenyl-diphospho-N-acetylmuramoyl-(N-acetylglucosamine)-L-alanyl-gamma-D-glutamyl-L-lysyl-D-alanyl-D-alanine:ammonia ligase (ADP-forming), EC 6.3.5.-
   ATP + NH3 + Undecaprenyl-diphospho-N-acetylmuramoyl-(N-acetylglucosamine)-L-alanyl-gamma-D-glutamyl-L-lysyl-D-alanyl-D-alanine => ADP + Phosphate + H+ + Undecaprenyl-diphospho-N-acetylmuramoyl-(N-acetylglucosamine)-L-alanyl-D-isoglutaminyl-L-lysyl-D-alanyl-D-alanine  (cytosol)
   Genes: SKED_RS07485 and SKED_RS07520